formaldehyde oxidation I in an organism or community that the file does not name
Subsystem of Rectum.out.p_ctg.gfa.seq.fa.len.circular.fa.160 (ParkinsonLab/ChickenGIT_modeling), a genome-scale metabolic model of an organism or community that the file does not name. It holds 4 reactions and 1 gene.

1. D-glucose-6-phosphate aldose-ketose-isomerase, EC 5.3.1.9
   D-glucose-6-phosphate ⇌ D-fructose-6-phosphate  (cytosol)
   Genes: Rectum_out_p_ctg_gfa_seq_fa_len_circular_1222186_1220927
   KEGG R00771; MetaNetX MNXR106678

2. beta-D-Glucose 6-phosphate ketol-isomerase, EC 5.3.1.9
   beta-D-Glucose 6-phosphate ⇌ D-fructose-6-phosphate  (cytosol)
   Genes: Rectum_out_p_ctg_gfa_seq_fa_len_circular_1222186_1220927

3. alpha-D-Glucose 6-phosphate ketol-isomerase, EC 5.3.1.9
   D-glucose-6-phosphate ⇌ beta-D-Glucose 6-phosphate  (cytosol)
   Genes: Rectum_out_p_ctg_gfa_seq_fa_len_circular_1222186_1220927

4. alpha-D-Glucose 6-phosphate ketol-isomerase, EC 5.3.1.9
   6-O-phosphonato-alpha-D-glucopyranose ⇌ 6-O-phosphonato-beta-D-fructofuranose  (cytosol)
   Genes: Rectum_out_p_ctg_gfa_seq_fa_len_circular_1222186_1220927